One subsystem of AGORA2 Bacillus cereus HuB1 1, a genome-scale metabolic model of Bacillus cereus HuB1 1, version 2.01: 14 reactions and 27 genes.

1. Acetyl-CoA:acetoacetyl-CoA transferase, reversible, EC 2.8.3.8
   Acetoacetyl-CoA + Acetate <-> Acetoacetate + Acetyl-CoA  (cytosol)
   Genes: IGE_RS17115 and IGE_RS17110

2. (R)-3-Hydroxybutanoate:NAD+ oxidoreductase, EC 1.1.1.30
   (R)-3-hydroxybutyrate + NAD+ <-> Acetoacetate + H+ + NADH  (cytosol)
   Genes: IGE_RS08475 or WP_000258450.1

3. acetoin dehydrogenase complex, EC 2.3.1.190
   (R)-Acetoin + CoA + NAD+ <-> Acetaldehyde + Acetyl-CoA + H+ + NADH  (cytosol)
   Genes: IGE_RS14395 and IGE_RS14390 and IGE_RS14400 and IGE_RS14405

4. Acetyl-CoA:butyrate-CoA transferase, reversible, EC 2.8.3.8
   Acetate + Butanoyl-CoA <-> Acetyl-CoA + Butyrate  (cytosol)
   Genes: IGE_RS17115 and IGE_RS17110

5. Butyrate kinase, reversible, EC 2.7.2.7
   ATP + Butyrate <-> ADP + Butanoyl phosphate  (cytosol)
   Genes: IGE_RS07815 or WP_000115781.1

6. acetolactate decarboxylase, EC 4.1.1.5
   (S)-2-Acetolactate + H+ -> (R)-Acetoin + CO2  (cytosol)
   Genes: IGE_RS23335 or WP_000215018.1

7. R R butanediol dehydrogenase, EC 1.1.1.4
   R R 2 3 Butanediol + NAD+ <-> (R)-Acetoin + H+ + NADH  (cytosol)
   Genes: IGE_RS24400 or WP_000645827.1

8. Glutaconyl-1-CoA carboxy-lyase
   Glutaconoyl-CoA <-> crotonoyl-CoA(4-) + CO2  (cytosol)
   Genes: WP_000745300.1

9. acyl-CoA dehydrogenase (butanoyl-CoA), EC 1.3.8.1
   crotonoyl-CoA(4-) + H+ + NADH <-> Butanoyl-CoA + NAD+  (cytosol)
   Genes: IGE_RS02110 or IGE_RS03725 or IGE_RS16905 or IGE_RS02105 or IGE_RS12900

10. acyl-CoA dehydrogenase (butanoyl-CoA)
   Butanoyl-CoA + FAD -> crotonoyl-CoA(4-) + FADH2  (cytosol)
   Genes: IGE_RS15800

11. Hydroxymethylglutaryl-CoA lyase, EC 4.1.3.4
   Hydroxymethylglutaryl-CoA -> Acetoacetate + Acetyl-CoA  (cytosol)
   Genes: IGE_RS15785 or WP_000775435.1

12. acetoacetyl-CoA reductase reversible
   Acetoacetyl-CoA + H+ + NADPH -> (S)-3-hydroxybutanoyl-CoA(4-) + NADP+  (cytosol)
   Genes: (WP_000538874.1 or IGE_RS02100) or (WP_000538874.1 or IGE_RS02100)

13. (S,S)-Butane-2,3-diol:NAD+ oxidoreductase, EC 1.1.1.76
   (S,S)-2,3-Butanediol + NAD+ <-> (S)-Acetoin + H+ + NADH  (cytosol)
   Genes: IGE_RS24400

14. succinate-semialdehyde dehydrogenase (NAD), reversible, EC 1.2.1.16, 1.2.1.24
   H2O + NAD+ + Succinic semialdehyde <-> 2 H+ + NADH + Succinate  (cytosol)
   Genes: WP_000218116.1 or WP_000587334.1

Subsystem: Butanoate metabolism